Biosynthesis of vancomycin group antibiotics in Cronobacter sakazakii ES15
Subsystem of Path2Models BMID000000142503, a genome-scale metabolic model of Cronobacter sakazakii ES15. It holds 1 reaction and 1 gene.
The model assigns no subsystems; reactions are grouped by the KEGG pathway of their KEGG reaction, so a group may be only a fragment of its pathway. Arrows are two-way because the pipeline did not curate directions.

reaction | equation | compartment | EC | gene rule | PMID
dTDPglucose 4,6-hydro-lyase | H2O + dTDP-4-dehydro-6-deoxy-alpha-D-glucose <-> dTDP-alpha-D-glucose | intracellular | 4.2.1.46 | ES15_1416 | -